EMBL GEMs Streptococcus cristatus AS 1 3089: Alanine and Aspartate Metabolism
Organism: Streptococcus cristatus AS 1 3089
5 reactions and 5 genes.
The model file names no subsystems; reactions are grouped by the subsystem or pathway that their identifiers have in BiGG, VMH, KEGG or MetaCyc, so a group may be only a fragment of its pathway.

1. Alanine racemase, EC 5.1.1.1
   L-Alanine <-> D-Alanine  (cytosol)
   Genes: WP_015604438.1

2. L-alanine transaminase, EC 2.6.1.2
   2-Oxoglutarate + L-Alanine <-> L-Glutamate + Pyruvate  (cytosol)
   Genes: WP_015605781.1

3. Aspartate transaminase, EC 2.6.1.1
   2-Oxoglutarate + L-Aspartate <-> L-Glutamate + Oxaloacetate  (cytosol)
   Genes: WP_015604523.1

4. L-asparaginase, EC 3.5.1.38
   L-Asparagine + H2O -> L-Aspartate + Ammonium  (cytosol)
   Genes: WP_015605688.1

5. Asparagine synthase (glutamine-hydrolysing), EC 6.3.5.4
   L-Aspartate + ATP + L-Glutamine + H2O -> AMP + L-Asparagine + L-Glutamate + H+ + Diphosphate  (cytosol)
   Genes: WP_015605803.1

Genes: WP_015604438.1, WP_015605781.1, WP_015605688.1, WP_015605803.1, WP_015604523.1